Alternate Carbon Metabolism in Streptococcus mutans UA159
Subsystem of EMBL GEMs Streptococcus mutans UA159, a genome-scale metabolic model of Streptococcus mutans UA159. It holds 60 reactions and 50 genes.
The model file names no subsystems; reactions are grouped by the subsystem or pathway that their identifiers have in BiGG, VMH, KEGG or MetaCyc, so a group may be only a fragment of its pathway.

1. Arabinose-5-phosphate isomerase (A5PISO), EC 5.3.1.13
   D-Ribulose 5-phosphate <=> D-Arabinose 5-phosphate  (cytosol)

2. Alpha-amylase (AAMYL)
   1,4-alpha-D-glucan => Maltohexaose  (cytosol)
   Genes: NP_721927.1

3. Amylomaltase (maltohexaose) (AMALT4), EC 2.4.1.25
   Maltose + Maltohexaose => D-Glucose + Maltoheptaose  (cytosol)
   Genes: NP_721905.1

4. Maltodextrin glucosidase (maltoheptaose) (MLTG5), EC 3.2.1.20
   H2O + Maltoheptaose => D-Glucose + Maltohexaose  (cytosol)
   Genes: NP_720580.1 or NP_721292.1

5. Maltodextrin glucosidase (maltohexaose) (MLTG4), EC 3.2.1.20
   H2O + Maltohexaose => D-Glucose + Maltopentaose  (cytosol)
   Genes: NP_720580.1 or NP_721292.1

6. Amylomaltase (maltopentaose) (AMALT3), EC 2.4.1.25
   Maltose + Maltopentaose => D-Glucose + Maltohexaose  (cytosol)
   Genes: NP_721905.1

7. Maltodextrin phosphorylase (maltohexaose) (MLTP2), EC 2.4.1.1
   Maltohexaose + Phosphate <=> D-Glucose 1-phosphate + Maltopentaose  (cytosol)
   Genes: NP_721904.1

8. Maltodextrin phosphorylase (maltopentaose) (MLTP1), EC 2.4.1.1
   Maltopentaose + Phosphate <=> D-Glucose 1-phosphate + Maltotetraose  (cytosol)
   Genes: NP_721904.1

9. Maltodextrin phosphorylase (maltoheptaose) (MLTP3), EC 2.4.1.1
   Maltoheptaose + Phosphate <=> D-Glucose 1-phosphate + Maltohexaose  (cytosol)
   Genes: NP_721904.1

10. Phosphoglucomutase (PGMT), EC 5.4.2.5
   D-Glucose 1-phosphate <=> D-Glucose 6-phosphate  (cytosol)
   Genes: NP_721784.1

11. Alpha,alpha-trehalose-phosphate synthase (UDP-forming) (TRE6PS), EC 2.4.1.15
   D-Glucose 6-phosphate + UDPglucose => H+ + Alpha,alpha'-Trehalose 6-phosphate + UDP  (cytosol)

12. Trehalose-6-phosphate hydrolase (TRE6PH), EC 3.2.1.93
   H2O + Alpha,alpha'-Trehalose 6-phosphate => D-Glucose 6-phosphate + D-Glucose  (cytosol)
   Genes: NP_722333.1

13. UDPglucose--hexose-1-phosphate uridylyltransferase (UGLT), EC 2.7.7.12
   Alpha-D-Galactose 1-phosphate + UDPglucose <=> D-Glucose 1-phosphate + UDPgalactose  (cytosol)

14. UDPglucose 4-epimerase (UDPG4E), EC 5.1.3.2
   UDPglucose <=> UDPgalactose  (cytosol)
   Genes: NP_720833.1 or NP_721296.1 or NP_722356.1

15. Amylomaltase (maltotetraose) (AMALT2), EC 2.4.1.25
   Maltose + Maltotetraose => D-Glucose + Maltopentaose  (cytosol)
   Genes: NP_721905.1

16. Maltodextrin glucosidase (maltopentaose) (MLTG3), EC 3.2.1.74
   H2O + Maltopentaose => D-Glucose + Maltotetraose  (cytosol)
   Genes: NP_720580.1 or NP_721292.1

17. Maltodextrin glucosidase (maltotetraose) (MLTG2)
   H2O + Maltotetraose => D-Glucose + Maltotriose  (cytosol)
   Genes: NP_720580.1 or NP_721292.1

18. Amylomaltase (maltotriose) (AMALT1), EC 2.4.1.25
   Maltose + Maltotriose => D-Glucose + Maltotetraose  (cytosol)
   Genes: NP_721905.1

19. Maltodextrin glucosidase (maltotriose) (MLTG1), EC 3.2.1.20
   H2O + Maltotriose => D-Glucose + Maltose  (cytosol)
   Genes: NP_720580.1 or NP_721292.1

20. Alcohol dehydrogenase (glycerol) (ALCD19), EC 1.1.1.72
   D-Glyceraldehyde + H+ + NADH <=> Glycerol + NAD+  (cytosol)
   Genes: NP_720594.1

21. Glycerol dehydrogenase (GLYCDx), EC 1.1.1.6
   Glycerol + NAD+ => Dihydroxyacetone + H+ + NADH  (cytosol)
   Genes: NP_720934.1

22. Alcohol dehydrogenase (butanol) (ALCD4), EC 1.1.1, 1.1.1.-
   NAD+ + Butanol <=> Butanal + H+ + NADH  (cytosol)
   Genes: NP_720618.1

23. N-acetyl-D-mannosamine kinase (AMANK), EC 2.7.1.60
   N-Acetyl-D-mannosamine + ATP => N-Acetyl-D-mannosamine 6-phosphate + ADP + H+  (cytosol)
   Genes: NP_721171.1

24. N-acetylmannosamine 6-phosphate epimerase (AMANAPEr), EC 5.1.3.9
   N-Acetyl-D-mannosamine 6-phosphate <=> N-Acetyl-D-glucosamine 6-phosphate  (cytosol)

25. N-acetylglucosamine-6-phosphate deacetylase (AGDC), EC 3.5.1.25
   N-Acetyl-D-glucosamine 6-phosphate + H2O => Acetate + D-Glucosamine 6-phosphate  (cytosol)
   Genes: NP_720881.1

26. Glucosamine-6-phosphate deaminase (G6PDA), EC 3.5.99.6
   D-Glucosamine 6-phosphate + H2O => D-Fructose 6-phosphate + Ammonium  (cytosol)
   Genes: NP_721064.1

27. D-fructose 6-phosphate phosphatase (F6PP)
   D-Fructose 6-phosphate + H2O => D-Fructose + Phosphate  (cytosol)
   Genes: NP_721496.1

28. Hexokinase (D-fructose:ATP) (HEX7), EC 2.7.1.4
   ATP + D-Fructose => ADP + D-Fructose 6-phosphate + H+  (cytosol)
   Genes: NP_722157.1

29. Mannitol-1-phosphate 5-dehydrogenase (M1PD), EC 1.1.1.17
   D-Mannitol 1-phosphate + NAD+ <=> D-Fructose 6-phosphate + H+ + NADH  (cytosol)
   Genes: NP_721566.1

30. Mannose-6-phosphate isomerase (MAN6PI), EC 5.3.1.8
   D-Mannose 6-phosphate <=> D-Fructose 6-phosphate  (cytosol)
   Genes: NP_722156.1

31. L-fucose isomerase (ARABDI), EC 5.3.1.3
   D Arabinose <=> D-Ribulose  (cytosol)
   Genes: NP_722380.1

32. L-ascorbate 6-phosphate lactonase (ASCBPL), EC 3.1.1.-
   L-ascorbate-6-phosphate + H2O => 3-keto-L-gulonate-6-phosphate + H+  (cytosol)
   Genes: NP_720748.1

33. 3-keto-L-gulonate 6-phosphate decarboxylase (KG6PDC), EC 4.1.1.85
   3-keto-L-gulonate-6-phosphate + H+ => CO2 + L-Xylulose 5-phosphate  (cytosol)
   Genes: NP_720734.1

34. L-xylulose 5-phosphate 3-epimerase (X5PL3E), EC 5.1.3.22
   L-Xylulose 5-phosphate => L-Ribulose 5-phosphate  (cytosol)
   Genes: NP_720735.1 or NP_720736.1

35. L-ribulose-phosphate 4-epimerase (RBP4E), EC 5.1.3.4
   L-Ribulose 5-phosphate <=> D-Xylulose 5-phosphate  (cytosol)
   Genes: NP_720736.1

36. Beta-fructofuranosidase (FFSD), EC 3.2.1.26
   H2O + Sucrose 6-phosphate => D-Fructose + D-Glucose 6-phosphate  (cytosol)
   Genes: NP_722159.1

37. Fructose-1-phosphate kinase (FRUK), EC 2.7.1.56
   ATP + D-Fructose 1-phosphate => ADP + D-Fructose 1,6-bisphosphate + H+  (cytosol)
   Genes: NP_721280.1

38. Glycerol-3-phosphatase (G3PT), EC 3.1.3.21
   Glycerol 3-phosphate + H2O => Glycerol + Phosphate  (cytosol)
   Genes: NP_721496.1

39. A-galactosidase (melibiose) (GALS3), EC 3.2.1.22
   H2O + Melibiose => D-Galactose + D-Glucose  (cytosol)
   Genes: NP_720580.1 or NP_721286.1

40. Galactokinase (GALKr), EC 2.7.1.6
   ATP + D-Galactose <=> ADP + Alpha-D-Galactose 1-phosphate + H+  (cytosol)
   Genes: NP_721294.1

41. Lactaldehyde dehydrogenase (LCADi), EC 1.2.1.22
   H2O + L-Lactaldehyde + NAD+ => 2 H+ + L-Lactate + NADH  (cytosol)
   Genes: NP_720594.1 or NP_720618.1

42. Methylmalonyl-CoA mutase (MMM2), EC 5.4.99.2
   Succinyl-CoA => (R)-Methylmalonyl-CoA  (cytosol)

43. Methylmalonyl-CoA epimerase (MME), EC 5.1.99.1
   (R)-Methylmalonyl-CoA <=> (S)-Methylmalonyl-CoA  (cytosol)
   Genes: NP_721499.1

44. 2-Oxobutanoate formate lyase (OBTFL), EC 2.3.1.54
   2-Oxobutanoate + CoA => Formate + Propanoyl-CoA  (cytosol)
   Genes: (NP_720850.1 and NP_722023.1) or (NP_720930.1 and NP_720932.1)

45. Phosphate acetyltransferase (PTA2), EC 2.3.1.8
   Phosphate + Propanoyl-CoA => CoA + Propanoyl phosphate  (cytosol)
   Genes: NP_721436.1

46. Propionate kinase (PPAKr), EC 2.7.2.15
   ADP + Propanoyl phosphate <=> ATP + Propionate (n-C3:0)  (cytosol)
   Genes: NP_722277.1

47. Acetate-CoA ligase (ADP-forming) (ACCOAL), EC 6.2.1.13
   ATP + CoA + Propionate (n-C3:0) => ADP + Phosphate + Propanoyl-CoA  (cytosol)

48. Phosphofructokinase (PFK_2), EC 2.7.1.56
   ATP + D-Tagatose 6-phosphate => ADP + H+ + D-Tagatose 1,6-biphosphate  (cytosol)
   Genes: NP_721574.1 or NP_721842.1

49. Tagatose-bisphosphate aldolase (TGBPA), EC 4.1.2.40
   D-Tagatose 1,6-biphosphate <=> Dihydroxyacetone phosphate + Glyceraldehyde 3-phosphate  (cytosol)
   Genes: NP_720591.1

50. Phosphoglycolate phosphatase (PGLYCP), EC 3.1.3.18
   2-Phosphoglycolate + H2O => Glycolate + Phosphate  (cytosol)
   Genes: NP_721074.1 or NP_721188.1 or NP_721630.1 or NP_721652.1 or NP_722074.1

51. Phosphomannomutase (PMANM), EC 5.4.2.8
   D-Mannose 1-phosphate <=> D-Mannose 6-phosphate  (cytosol)
   Genes: NP_721469.1

52. Mannose 6-phosphate phosphatase (MN6PP)
   H2O + D-Mannose 6-phosphate => D-Mannose + Phosphate  (cytosol)
   Genes: NP_721496.1 or NP_721773.1

53. Hexokinase (D-mannose:ATP) (HEX4), EC 2.7.1.7
   ATP + D-Mannose => ADP + H+ + D-Mannose 6-phosphate  (cytosol)

54. Phosphopentomutase (PPM), EC 5.4.2, 5.4.2.2, 5.4.2.7
   Alpha-D-Ribose 1-phosphate <=> Alpha-D-Ribose 5-phosphate  (cytosol)
   Genes: NP_721612.1

55. Ribose 5-phosphate phosphatase (R5PP)
   H2O + Alpha-D-Ribose 5-phosphate => Phosphate + D-Ribose  (cytosol)
   Genes: NP_721496.1

56. Ribokinase (RBK), EC 2.7.1.15
   ATP + D-Ribose => ADP + H+ + Alpha-D-Ribose 5-phosphate  (cytosol)

57. Phosphopentomutase 2 (deoxyribose) (PPM2), EC 5.4.2.7
   2-Deoxy-D-ribose 1-phosphate <=> 2-Deoxy-D-ribose 5-phosphate  (cytosol)
   Genes: NP_721612.1

58. Deoxyribose-phosphate aldolase (DRPA), EC 4.1.2.4
   2-Deoxy-D-ribose 5-phosphate => Acetaldehyde + Glyceraldehyde 3-phosphate  (cytosol)
   Genes: NP_721510.1

59. Aldehyde dehydrogenase (acetaldehyde, NAD) (ALDD2x), EC 1.2.1.5
   Acetaldehyde + H2O + NAD+ => Acetate + 2 H+ + NADH  (cytosol)
   Genes: NP_721104.1

60. Sucrose hydrolyzing enzyme (SUCR), EC 3.2.1.48
   H2O + Sucrose => D-Fructose + D-Glucose  (cytosol)
   Genes: NP_720557.1 or NP_721292.1 or NP_722159.1